AGORA2 Streptococcus mutans DSM 20523: Fatty acid synthesis
Organism: Streptococcus mutans DSM 20523
108 reactions and 6 genes.

1. 10-methyl-undecanoyl-ACPmalonyl-[acyl-carrier-protein] C-acyltransferase (decarboxylating) (3OAS10M11), EC 2.3.1.41
   10-methyl-undecanoyl-ACP + proton + Malonyl-[acyl-carrier protein] => 12-methyl-3-oxo-tridecanoyl-ACP + acyl carrier protein + Carbon dioxide  (cytosol)
   Genes: B093_RS0104735 and B093_RS0104760

2. 12-methyl-3-oxo-tridecanoyl-ACPNADP+ oxidoreductase (3OAR12M13), EC 1.1.1.100
   12-methyl-3-oxo-tridecanoyl-ACP + proton + Nicotinamide adenine dinucleotide phosphate - reduced <=> 12-methyl-3-hydroxy-tridecanoyl-ACP + Nicotinamide adenine dinucleotide phosphate  (cytosol)
   Genes: B093_RS0104740

3. 12-methyl-tridecanoyl-ACPmalonyl-[acyl-carrier-protein] C-acyltransferase (decarboxylating) (3OAS12M13), EC 2.3.1.41
   12-methyl-tridecanoyl-ACP + proton + Malonyl-[acyl-carrier protein] => 14-methyl-3-oxo-pentadecanoyl-ACP + acyl carrier protein + Carbon dioxide  (cytosol)
   Genes: B093_RS0104735 and B093_RS0104760

4. 14-methyl-3-oxo-pentadecanoyl-ACPNADP+ oxidoreductase (3OAR14M15), EC 1.1.1.100
   14-methyl-3-oxo-pentadecanoyl-ACP + proton + Nicotinamide adenine dinucleotide phosphate - reduced <=> 14-methyl-3-hydroxy-pentadecanoyl-ACP + Nicotinamide adenine dinucleotide phosphate  (cytosol)
   Genes: B093_RS0104740

5. 2-methylpropionyl-ACPmalonyl-[acyl-carrier-protein] C-acyltransferase (decarboxylating) (3OAS2M3), EC 2.3.1.41
   2-methylpropionyl-ACP,isobutyryl-ACP + proton + Malonyl-[acyl-carrier protein] => 4-methyl-3-oxo-pentanoyl-ACP + acyl carrier protein + Carbon dioxide  (cytosol)
   Genes: B093_RS0104735 and B093_RS0104760

6. 4-methyl-3-oxo-pentanoyl-ACPNADP+ oxidoreductase (3OAR4M5), EC 1.1.1.100
   4-methyl-3-oxo-pentanoyl-ACP + proton + Nicotinamide adenine dinucleotide phosphate - reduced <=> 4-methyl-3-hydroxy-pentanoyl-ACP + Nicotinamide adenine dinucleotide phosphate  (cytosol)
   Genes: B093_RS0104740

7. 3-methylbutanoyl-ACPmalonyl-[acyl-carrier-protein] C-acyltransferase (decarboxylating) (3OAS3M4), EC 2.3.1.41
   3-methylbutanoyl-ACP,isovaleryl-ACP + proton + Malonyl-[acyl-carrier protein] => 5-methyl-3-oxo-hexanoyl-ACP + acyl carrier protein + Carbon dioxide  (cytosol)
   Genes: B093_RS0104735 and B093_RS0104760

8. 5-methyl-3-oxo-hexanoyl-ACPNADP+ oxidoreductase (3OAR5M6), EC 1.1.1.100
   5-methyl-3-oxo-hexanoyl-ACP + proton + Nicotinamide adenine dinucleotide phosphate - reduced <=> 5-methyl-3-hydroxy-hexanoyl-ACP + Nicotinamide adenine dinucleotide phosphate  (cytosol)
   Genes: B093_RS0104740

9. 5-methyl-3-hydroxy-hexanoyl-ACP hydro-lyase (3HAD5M6), EC 4.2.1.59
   5-methyl-3-hydroxy-hexanoyl-ACP => 5-methyl-trans-hex-2-enoyl-ACP + Water  (cytosol)

10. 5-methyl-trans-hex-2-enoyl-ACPNAD+ oxidoreductase (A-specific) (EAR5M6x), EC 1.3.1.9
   5-methyl-trans-hex-2-enoyl-ACP + proton + Nicotinamide adenine dinucleotide - reduced => 5-methyl-hexanoyl-ACP + Nicotinamide adenine dinucleotide  (cytosol)

11. 5-methyl-hexanoyl-ACPmalonyl-[acyl-carrier-protein] C-acyltransferase (decarboxylating) (3OAS5M6), EC 2.3.1.41
   5-methyl-hexanoyl-ACP + proton + Malonyl-[acyl-carrier protein] => 7-methyl-3-oxo-octanoyl-ACP + acyl carrier protein + Carbon dioxide  (cytosol)
   Genes: B093_RS0104735 and B093_RS0104760

12. 7-methyl-3-oxo-octanoyl-ACPNADP+ oxidoreductase (3OAR7M8), EC 1.1.1.100
   7-methyl-3-oxo-octanoyl-ACP + proton + Nicotinamide adenine dinucleotide phosphate - reduced <=> 7-methyl-3-hydroxy-octanoyl-ACP + Nicotinamide adenine dinucleotide phosphate  (cytosol)
   Genes: B093_RS0104740

13. 7-methyl-3-hydroxy-octanoyl-ACP hydro-lyase (3HAD7M8), EC 4.2.1.59
   7-methyl-3-hydroxy-octanoyl-ACP => 7-methyl-trans-oct-2-enoyl-ACP + Water  (cytosol)

14. 7-methyl-trans-oct-2-enoyl-ACPNAD+ oxidoreductase (A-specific) (EAR7M8x), EC 1.3.1.9
   7-methyl-trans-oct-2-enoyl-ACP + proton + Nicotinamide adenine dinucleotide - reduced => 7-methyl-octanoyl-ACP + Nicotinamide adenine dinucleotide  (cytosol)

15. 7-methyl-octanoyl-ACPmalonyl-[acyl-carrier-protein] C-acyltransferase (decarboxylating) (3OAS7M8), EC 2.3.1.41
   7-methyl-octanoyl-ACP + proton + Malonyl-[acyl-carrier protein] => 9-methyl-3-oxo-decanoyl-ACP + acyl carrier protein + Carbon dioxide  (cytosol)
   Genes: B093_RS0104760 and B093_RS0104735

16. 9-methyl-3-oxo-decanoyl-ACPNADP+ oxidoreductase (3OAR9M10), EC 1.1.1.100
   9-methyl-3-oxo-decanoyl-ACP + proton + Nicotinamide adenine dinucleotide phosphate - reduced <=> 9-methyl-3-hydroxy-decanoyl-ACP + Nicotinamide adenine dinucleotide phosphate  (cytosol)
   Genes: B093_RS0104740

17. 9-methyl-3-hydroxy-decanoyl-ACP hydro-lyase (3HAD9M10), EC 4.2.1.59
   9-methyl-3-hydroxy-decanoyl-ACP => 9-methyl-trans-dec-2-enoyl-ACP + Water  (cytosol)

18. 9-methyl-trans-dec-2-enoyl-ACPNAD+ oxidoreductase (A-specific) (EAR9M10x), EC 1.3.1.9
   9-methyl-trans-dec-2-enoyl-ACP + proton + Nicotinamide adenine dinucleotide - reduced => 9-methyl-decanoyl-ACP + Nicotinamide adenine dinucleotide  (cytosol)

19. 9-methyl-decanoyl-ACPmalonyl-[acyl-carrier-protein] C-acyltransferase (decarboxylating) (3OAS9M10), EC 2.3.1.41
   9-methyl-decanoyl-ACP + proton + Malonyl-[acyl-carrier protein] => 11-methyl-3-oxo-dodecanoyl-ACP + acyl carrier protein + Carbon dioxide  (cytosol)
   Genes: B093_RS0104735 and B093_RS0104760

20. 11-methyl-3-oxo-dodecanoyl-ACPNADP+ oxidoreductase (3OAR11M12), EC 1.1.1.100
   11-methyl-3-oxo-dodecanoyl-ACP + proton + Nicotinamide adenine dinucleotide phosphate - reduced <=> 11-methyl-3-hydroxy-dodecanoyl-ACP + Nicotinamide adenine dinucleotide phosphate  (cytosol)
   Genes: B093_RS0104740

21. 11-methyl-3-hydroxy-dodecanoyl-ACP hydro-lyase (3HAD11M12), EC 4.2.1.59
   11-methyl-3-hydroxy-dodecanoyl-ACP => 11-methyl-trans-dodec-2-enoyl-ACP + Water  (cytosol)

22. 11-methyl-trans-dodec-2-enoyl-ACPNAD+ oxidoreductase (A-specific) (EAR11M12x), EC 1.3.1.9
   11-methyl-trans-dodec-2-enoyl-ACP + proton + Nicotinamide adenine dinucleotide - reduced => 11-methyl-dodecanoyl-ACP + Nicotinamide adenine dinucleotide  (cytosol)

23. 11-methyl-dodecanoyl-ACPmalonyl-[acyl-carrier-protein] C-acyltransferase (decarboxylating) (3OAS11M12), EC 2.3.1.41
   11-methyl-dodecanoyl-ACP + proton + Malonyl-[acyl-carrier protein] => 13-methyl-3-oxo-tetra-decanoyl-ACP + acyl carrier protein + Carbon dioxide  (cytosol)
   Genes: B093_RS0104760 and B093_RS0104735

24. 13-methyl-3-oxo-tetra-decanoyl-ACPNADP+ oxidoreductase (3OAR13M14), EC 1.1.1.100
   13-methyl-3-oxo-tetra-decanoyl-ACP + proton + Nicotinamide adenine dinucleotide phosphate - reduced <=> 13-methyl-3-hydroxy-tetra-decanoyl-ACP + Nicotinamide adenine dinucleotide phosphate  (cytosol)
   Genes: B093_RS0104740

25. 13-methyl-3-hydroxy-tetra-decanoyl-ACP hydro-lyase (3HAD13M14), EC 4.2.1.59
   13-methyl-3-hydroxy-tetra-decanoyl-ACP => 13-methyl-trans-tetra-dec-2-enoyl-ACP + Water  (cytosol)

26. 13-methyl-trans-tetra-dec-2-enoyl-ACPNAD+ oxidoreductase (A-specific) (EAR13M14x), EC 1.3.1.9
   13-methyl-trans-tetra-dec-2-enoyl-ACP + proton + Nicotinamide adenine dinucleotide - reduced => 13-methyl-tetra-decanoyl-ACP + Nicotinamide adenine dinucleotide  (cytosol)

27. 13-methyl-tetra-decanoyl-ACPmalonyl-[acyl-carrier-protein] C-acyltransferase (decarboxylating) (3OAS13M14), EC 2.3.1.41
   13-methyl-tetra-decanoyl-ACP + proton + Malonyl-[acyl-carrier protein] => 15-methyl-3-oxo-hexa-decanoyl-ACP + acyl carrier protein + Carbon dioxide  (cytosol)
   Genes: B093_RS0104760 and B093_RS0104735

28. 15-methyl-3-oxo-hexa-decanoyl-ACPNADP+ oxidoreductase (3OAR15M16), EC 1.1.1.100
   15-methyl-3-oxo-hexa-decanoyl-ACP + proton + Nicotinamide adenine dinucleotide phosphate - reduced <=> 15-methyl-3-hydroxy-hexa-decanoyl-ACP + Nicotinamide adenine dinucleotide phosphate  (cytosol)
   Genes: B093_RS0104740

29. 15-methyl-3-hydroxy-hexa-decanoyl-ACP hydro-lyase (3HAD15M16), EC 4.2.1.59
   15-methyl-3-hydroxy-hexa-decanoyl-ACP => 15-methyl-trans-hexa-dec-2-enoyl-ACP + Water  (cytosol)

30. 15-methyl-trans-hexa-dec-2-enoyl-ACPNAD+ oxidoreductase (A-specific) (EAR15M16x), EC 1.3.1.9
   15-methyl-trans-hexa-dec-2-enoyl-ACP + proton + Nicotinamide adenine dinucleotide - reduced => 15-methyl-hexa-decanoyl-ACP + Nicotinamide adenine dinucleotide  (cytosol)

31. 4-methyl-3-oxo-hexanoyl-ACPmalonyl-[acyl-carrier-protein] C-acyltransferase (decarboxylating) (3OAS4M3O6), EC 2.3.1.41
   2-methylbutanoyl-ACP,2-methylbutyryl-ACP + proton + Malonyl-[acyl-carrier protein] => 4-methyl-3-oxo-hexanoyl-ACP + acyl carrier protein + Carbon dioxide  (cytosol)
   Genes: B093_RS0104735 and B093_RS0104760

32. 4-methyl-3-oxo-hexanoyl-ACPNADP+ oxidoreductase (3OAR4M6), EC 1.1.1.100
   4-methyl-3-oxo-hexanoyl-ACP + proton + Nicotinamide adenine dinucleotide phosphate - reduced <=> 4-methyl-3-hydroxy-hexanoyl-ACP + Nicotinamide adenine dinucleotide phosphate  (cytosol)
   Genes: B093_RS0104740

33. 4-methyl-3-hydroxy-hexanoyl-ACP hydro-lyase (3HAD4M6), EC 4.2.1.59
   4-methyl-3-hydroxy-hexanoyl-ACP => 4-methyl-trans-hex-2-enoyl-ACP + Water  (cytosol)

34. 4-methyl-trans-hex-2-enoyl-ACPNAD+ oxidoreductase (A-specific) (EAR4M6x), EC 1.3.1.9
   4-methyl-trans-hex-2-enoyl-ACP + proton + Nicotinamide adenine dinucleotide - reduced => 4-methyl-hexanoyl-ACP + Nicotinamide adenine dinucleotide  (cytosol)

35. 4-methyl-hexanoyl-ACPmalonyl-[acyl-carrier-protein] C-acyltransferase (decarboxylating) (3OAS4M6), EC 2.3.1.41
   4-methyl-hexanoyl-ACP + proton + Malonyl-[acyl-carrier protein] => 6-methyl-3-oxo-octanoyl-ACP + acyl carrier protein + Carbon dioxide  (cytosol)
   Genes: B093_RS0104735 and B093_RS0104760

36. 6-methyl-3-oxo-octanoyl-ACPNADP+ oxidoreductase (3OAR6M8), EC 1.1.1.100
   6-methyl-3-oxo-octanoyl-ACP + proton + Nicotinamide adenine dinucleotide phosphate - reduced <=> 6-methyl-3-hydroxy-octanoyl-ACP + Nicotinamide adenine dinucleotide phosphate  (cytosol)
   Genes: B093_RS0104740

37. 6-methyl-3-hydroxy-octanoyl-ACP hydro-lyase (3HAD6M8), EC 4.2.1.59
   6-methyl-3-hydroxy-octanoyl-ACP => 6-methyl-trans-oct-2-enoyl-ACP + Water  (cytosol)

38. 6-methyl-trans-oct-2-enoyl-ACPNAD+ oxidoreductase (A-specific) (EAR6M8x), EC 1.3.1.9
   6-methyl-trans-oct-2-enoyl-ACP + proton + Nicotinamide adenine dinucleotide - reduced => 6-methyl-octanoyl-ACP + Nicotinamide adenine dinucleotide  (cytosol)

39. 6-methyl-octanoyl-ACPmalonyl-[acyl-carrier-protein] C-acyltransferase (decarboxylating) (3OAS6M8), EC 2.3.1.41
   6-methyl-octanoyl-ACP + proton + Malonyl-[acyl-carrier protein] => 8-methyl-3-oxo-decanoyl-ACP + acyl carrier protein + Carbon dioxide  (cytosol)
   Genes: B093_RS0104735 and B093_RS0104760

40. 8-methyl-3-oxo-decanoyl-ACPNADP+ oxidoreductase (3OAR8M10), EC 1.1.1.100
   8-methyl-3-oxo-decanoyl-ACP + proton + Nicotinamide adenine dinucleotide phosphate - reduced <=> 8-methyl-3-hydroxy-decanoyl-ACP + Nicotinamide adenine dinucleotide phosphate  (cytosol)
   Genes: B093_RS0104740

41. 8-methyl-3-hydroxy-decanoyl-ACP hydro-lyase (3HAD8M10), EC 4.2.1.59
   8-methyl-3-hydroxy-decanoyl-ACP => 8-methyl-trans-dec-2-enoyl-ACP + Water  (cytosol)

42. 8-methyl-trans-dec-2-enoyl-ACPNAD+ oxidoreductase (A-specific) (EAR8M10x), EC 1.3.1.9
   8-methyl-trans-dec-2-enoyl-ACP + proton + Nicotinamide adenine dinucleotide - reduced => 8-methyl-decanoyl-ACP + Nicotinamide adenine dinucleotide  (cytosol)

43. 8-methyl-decanoyl-ACPmalonyl-[acyl-carrier-protein] C-acyltransferase (decarboxylating) (3OAS8M10), EC 2.3.1.41
   8-methyl-decanoyl-ACP + proton + Malonyl-[acyl-carrier protein] => 10-methyl-3-oxo-dodecanoyl-ACP + acyl carrier protein + Carbon dioxide  (cytosol)
   Genes: B093_RS0104735 and B093_RS0104760

44. 10-methyl-3-oxo-dodecanoyl-ACPNADP+ oxidoreductase (3OAR10M12), EC 1.1.1.100
   10-methyl-3-oxo-dodecanoyl-ACP + proton + Nicotinamide adenine dinucleotide phosphate - reduced <=> 10-methyl-3-hydroxy-dodecanoyl-ACP + Nicotinamide adenine dinucleotide phosphate  (cytosol)
   Genes: B093_RS0104740

45. 10-methyl-3-hydroxy-dodecanoyl-ACP hydro-lyase (3HAD10M12), EC 4.2.1.59
   10-methyl-3-hydroxy-dodecanoyl-ACP => 10-methyl-trans-dodec-2-enoyl-ACP + Water  (cytosol)

46. 10-methyl-trans-dodec-2-enoyl-ACPNAD+ oxidoreductase (A-specific) (EAR10M12x), EC 1.3.1.9
   10-methyl-trans-dodec-2-enoyl-ACP + proton + Nicotinamide adenine dinucleotide - reduced => 10-methyl-dodecanoyl-ACP + Nicotinamide adenine dinucleotide  (cytosol)

47. 10-methyl-dodecanoyl-ACPmalonyl-[acyl-carrier-protein] C-acyltransferase (decarboxylating) (3OAS10M12), EC 2.3.1.41
   10-methyl-dodecanoyl-ACP + proton + Malonyl-[acyl-carrier protein] => 12-methyl-3-oxo-tetra-decanoyl-ACP + acyl carrier protein + Carbon dioxide  (cytosol)
   Genes: B093_RS0104760 and B093_RS0104735

48. 12-methyl-3-oxo-tetra-decanoyl-ACPNADP+ oxidoreductase (3OAR12M14), EC 1.1.1.100
   12-methyl-3-oxo-tetra-decanoyl-ACP + proton + Nicotinamide adenine dinucleotide phosphate - reduced <=> 12-methyl-3-hydroxy-tetra-decanoyl-ACP + Nicotinamide adenine dinucleotide phosphate  (cytosol)
   Genes: B093_RS0104740

49. 12-methyl-3-hydroxy-tetra-decanoyl-ACP hydro-lyase (3HAD12M14), EC 4.2.1.59
   12-methyl-3-hydroxy-tetra-decanoyl-ACP => 12-methyl-trans-tetra-dec-2-enoyl-ACP + Water  (cytosol)

50. 12-methyl-trans-tetra-dec-2-enoyl-ACPNAD+ oxidoreductase (A-specific) (EAR12M14x), EC 1.3.1.9
   12-methyl-trans-tetra-dec-2-enoyl-ACP + proton + Nicotinamide adenine dinucleotide - reduced => 12-methyl-tetra-decanoyl-ACP + Nicotinamide adenine dinucleotide  (cytosol)

51. 12-methyl-tetra-decanoyl-ACPmalonyl-[acyl-carrier-protein] C-acyltransferase (decarboxylating) (3OAS12M14), EC 2.3.1.41
   12-methyl-tetra-decanoyl-ACP + proton + Malonyl-[acyl-carrier protein] => 14-methyl-3-oxo-hexa-decanoyl-ACP + acyl carrier protein + Carbon dioxide  (cytosol)
   Genes: B093_RS0104760 and B093_RS0104735

52. 14-methyl-3-oxo-hexa-decanoyl-ACPNADP+ oxidoreductase (3OAR14M16), EC 1.1.1.100
   14-methyl-3-oxo-hexa-decanoyl-ACP + proton + Nicotinamide adenine dinucleotide phosphate - reduced <=> 14-methyl-3-hydroxy-hexa-decanoyl-ACP + Nicotinamide adenine dinucleotide phosphate  (cytosol)
   Genes: B093_RS0104740

53. 14-methyl-3-hydroxy-hexa-decanoyl-ACP hydro-lyase (3HAD14M16), EC 4.2.1.59
   14-methyl-3-hydroxy-hexa-decanoyl-ACP => 14-methyl-trans-hexa-dec-2-enoyl-ACP + Water  (cytosol)

54. 14-methyl-trans-hexa-dec-2-enoyl-ACPNAD+ oxidoreductase (A-specific) (EAR14M16x), EC 1.3.1.9
   14-methyl-trans-hexa-dec-2-enoyl-ACP + proton + Nicotinamide adenine dinucleotide - reduced => 14-methyl-hexa-decanoyl-ACP + Nicotinamide adenine dinucleotide  (cytosol)

55. 4-methyl-pentanoyl-ACPmalonyl-[acyl-carrier-protein] C-acyltransferase (decarboxylating) (3OAS4M5), EC 2.3.1.41
   4-methyl-pentanoyl-ACP + proton + Malonyl-[acyl-carrier protein] => 6-methyl-3-oxo-heptanoyl-ACP + acyl carrier protein + Carbon dioxide  (cytosol)
   Genes: B093_RS0104760 and B093_RS0104735

56. 6-methyl-3-oxo-heptanoyl-ACPNADP+ oxidoreductase (3OAR6M7), EC 1.1.1.100
   6-methyl-3-oxo-heptanoyl-ACP + proton + Nicotinamide adenine dinucleotide phosphate - reduced <=> 6-methyl-3-hydroxy-heptanoyl-ACP + Nicotinamide adenine dinucleotide phosphate  (cytosol)
   Genes: B093_RS0104740

57. 6-methyl-heptanoyl-ACPmalonyl-[acyl-carrier-protein] C-acyltransferase (decarboxylating) (3OAS6M7), EC 2.3.1.41
   6-methyl-heptanoyl-ACP + proton + Malonyl-[acyl-carrier protein] => 8-methyl-3-oxo-nonanoyl-ACP + acyl carrier protein + Carbon dioxide  (cytosol)
   Genes: B093_RS0104735 and B093_RS0104760

58. 8-methyl-3-oxo-nonanoyl-ACPNADP+ oxidoreductase (3OAR8M9), EC 1.1.1.100
   8-methyl-3-oxo-nonanoyl-ACP + proton + Nicotinamide adenine dinucleotide phosphate - reduced <=> 8-methyl-3-hydroxy-nonanoyl-ACP + Nicotinamide adenine dinucleotide phosphate  (cytosol)
   Genes: B093_RS0104740

59. 8-methyl-nonanoyl-ACPmalonyl-[acyl-carrier-protein] C-acyltransferase (decarboxylating) (3OAS8M9), EC 2.3.1.41
   8-methyl-nonanoyl-ACP + proton + Malonyl-[acyl-carrier protein] => 10-methyl-3-oxo-undecanoyl-ACP + acyl carrier protein + Carbon dioxide  (cytosol)
   Genes: B093_RS0104735 and B093_RS0104760

60. 10-methyl-3-oxo-undecanoyl-ACPNADP+ oxidoreductase (3OAR10M11), EC 1.1.1.100
   10-methyl-3-oxo-undecanoyl-ACP + proton + Nicotinamide adenine dinucleotide phosphate - reduced <=> 10-methyl-3-hydroxy-undecanoyl-ACP + Nicotinamide adenine dinucleotide phosphate  (cytosol)
   Genes: B093_RS0104740

61. Fatty-Acid- Coenzyme A Ligase (Tetradecanoate) (FACOAL140i), EC 6.2.1.3
   ATP + Coenzyme A + tetradecanoate (n-C14:0) => AMP + Diphosphate + Tetradecanoyl-CoA (n-C14:0CoA)  (cytosol)
   Genes: B093_RS0106340

62. C160 Fatty Acid Activation (FACOAL160i), EC 6.2.1.3
   ATP + Coenzyme A + Hexadecanoate (n-C16:0) => AMP + Palmitoyl-CoA (n-C16:0CoA) + Diphosphate  (cytosol)
   Genes: B093_RS0106340

63. Fatty-Acid- Coenzyme A Ligase (Hexadecenoate) (FACOAL161)
   ATP + Coenzyme A + Hexadecenoate (n-C16:1) <=> AMP + Hexadecenoyl-CoA (n-C16:1CoA) + Diphosphate  (cytosol)
   Genes: B093_RS0106340

64. C180 Fatty Acid Activation (FACOAL180i), EC 6.2.1.3
   ATP + Coenzyme A + octadecanoate (n-C18:0) => AMP + Diphosphate + Stearoyl-CoA (n-C18:0CoA)  (cytosol)
   Genes: B093_RS0106340

65. C181 Fatty Acid Activation (FACOAL181i), EC 6.2.1.3
   ATP + Coenzyme A + octadecenoate (n-C18:1) => AMP + Octadecenoyl-CoA (n-C18:1CoA) + Diphosphate  (cytosol)
   Genes: B093_RS0106340

66. fatty-acid--CoA ligase (ANTEISO15) (FACOALAI15), EC 6.2.1.3
   ATP + Coenzyme A + Fatty acid (Anteiso-C15:0) <=> fa4coa,Anteiso-C15:0 CoA Anteisopentadecanoyl-CoA + AMP + Diphosphate  (cytosol)
   Genes: B093_RS0106340

67. fatty-acid--CoA ligase (ANTEISO17) (FACOALAI17), EC 6.2.1.3
   ATP + Coenzyme A + Fatty acid (Anteiso-C17:0) <=> fa12coa,Anteiso-C17:0 CoA Anteisoheptadecanoyl-CoA + AMP + Diphosphate  (cytosol)
   Genes: B093_RS0106340

68. fatty-acid--CoA ligase (ISO14) (FACOALI14), EC 6.2.1.3
   ATP + Coenzyme A + Fatty acid (Iso-C14:0) <=> AMP + fa1coa,Iso-C14:0 CoA Isotetradecanoyl-CoA + Diphosphate  (cytosol)
   Genes: B093_RS0106340

69. fatty-acid--CoA ligase (ISO15) (FACOALI15), EC 6.2.1.3
   ATP + Coenzyme A + Fatty acid (Iso-C15:0) <=> AMP + fa3coa,Iso-C15:0 CoA Isopentadecanoyl-CoA + Diphosphate  (cytosol)
   Genes: B093_RS0106340

70. fatty-acid--CoA ligase (ISO16) (FACOALI16), EC 6.2.1.3
   ATP + Coenzyme A + Fatty acid (iso-C16:0) <=> AMP + fa6coa,Iso-C16:0 CoA Isohexadecanoyl-CoA + Diphosphate  (cytosol)
   Genes: B093_RS0106340

71. fatty-acid--CoA ligase (ISO17) (FACOALI17), EC 6.2.1.3
   ATP + Coenzyme A + Fatty acid (Iso-C17:0) <=> AMP + fa11coa, Iso-C17:0 CoA Isoheptadecanoyl-CoA + Diphosphate  (cytosol)
   Genes: B093_RS0106340

72. beta-ketoacyl-ACP synthase (KAS14), EC 2.3.1.41
   Acetyl-ACP + proton + Malonyl-[acyl-carrier protein] => acyl carrier protein + Acetoacetyl-ACP + Carbon dioxide  (cytosol)
   Genes: B093_RS0104735 and B093_RS0104760

73. 3-oxoacyl-[acyl-carrier-protein] reductase (n-C4:0) (3OAR40), EC 1.1.1.100
   Acetoacetyl-ACP + proton + Nicotinamide adenine dinucleotide phosphate - reduced <=> (3R)-3-Hydroxyacyl-[acyl-carrier protein] + Nicotinamide adenine dinucleotide phosphate  (cytosol)
   Genes: B093_RS0104740

74. 3-hydroxyacyl-[acyl-carrier-protein] dehydratase (n-C4:0) (3HAD40), EC 4.2.1.59
   (3R)-3-Hydroxyacyl-[acyl-carrier protein] => But-2-enoyl-[acyl-carrier protein] + Water  (cytosol)

75. enoyl-[acyl-carrier-protein] reductase (NADH) (n-C4:0) (EAR40x), EC 1.3.1.9
   But-2-enoyl-[acyl-carrier protein] + proton + Nicotinamide adenine dinucleotide - reduced => Butyryl-ACP (n-C4:0ACP) + Nicotinamide adenine dinucleotide  (cytosol)

76. 3-oxoacyl-[acyl-carrier-protein] synthase (n-C6:0) (3OAS60), EC 2.3.1.41
   Butyryl-ACP (n-C4:0ACP) + proton + Malonyl-[acyl-carrier protein] => 3-Oxohexanoyl-[acyl-carrier protein] + acyl carrier protein + Carbon dioxide  (cytosol)
   Genes: B093_RS0104760 and B093_RS0104735

77. 3-oxoacyl-[acyl-carrier-protein] reductase (n-C6:0) (3OAR60), EC 1.1.1.100
   3-Oxohexanoyl-[acyl-carrier protein] + proton + Nicotinamide adenine dinucleotide phosphate - reduced <=> (R)-3-Hydroxyhexanoyl-[acyl-carrier protein] + Nicotinamide adenine dinucleotide phosphate  (cytosol)
   Genes: B093_RS0104740

78. 3-hydroxyacyl-[acyl-carrier-protein] dehydratase (n-C6:0) (3HAD60), EC 4.2.1.59
   (R)-3-Hydroxyhexanoyl-[acyl-carrier protein] => Water + trans-Hex-2-enoyl-[acyl-carrier protein]  (cytosol)

79. enoyl-[acyl-carrier-protein] reductase (NADH) (n-C6:0) (EAR60x), EC 1.3.1.9
   proton + Nicotinamide adenine dinucleotide - reduced + trans-Hex-2-enoyl-[acyl-carrier protein] => Hexanoyl-ACP (n-C6:0ACP) + Nicotinamide adenine dinucleotide  (cytosol)

80. 3-oxoacyl-[acyl-carrier-protein] synthase (n-C8:0) (3OAS80), EC 2.3.1.41
   proton + Hexanoyl-ACP (n-C6:0ACP) + Malonyl-[acyl-carrier protein] => 3-Oxooctanoyl-[acyl-carrier protein] + acyl carrier protein + Carbon dioxide  (cytosol)
   Genes: B093_RS0104735 and B093_RS0104760

81. 3-oxoacyl-[acyl-carrier-protein] reductase (n-C8:0) (3OAR80), EC 1.1.1.100
   3-Oxooctanoyl-[acyl-carrier protein] + proton + Nicotinamide adenine dinucleotide phosphate - reduced <=> (R)-3-Hydroxyoctanoyl-[acyl-carrier protein] + Nicotinamide adenine dinucleotide phosphate  (cytosol)
   Genes: B093_RS0104740

82. 3-hydroxyacyl-[acyl-carrier-protein] dehydratase (n-C8:0) (3HAD80), EC 4.2.1.59
   (R)-3-Hydroxyoctanoyl-[acyl-carrier protein] => Water + trans-Oct-2-enoyl-[acyl-carrier protein]  (cytosol)

83. enoyl-[acyl-carrier-protein] reductase (NADH) (n-C8:0) (EAR80x), EC 1.3.1.9
   proton + Nicotinamide adenine dinucleotide - reduced + trans-Oct-2-enoyl-[acyl-carrier protein] => Nicotinamide adenine dinucleotide + Octanoyl-ACP (n-C8:0ACP)  (cytosol)

84. 3-oxoacyl-[acyl-carrier-protein] synthase (n-C10:0) (3OAS100), EC 2.3.1.41
   proton + Malonyl-[acyl-carrier protein] + Octanoyl-ACP (n-C8:0ACP) => 3-Oxodecanoyl-[acyl-carrier protein] + acyl carrier protein + Carbon dioxide  (cytosol)
   Genes: B093_RS0104760 and B093_RS0104735

85. 3-oxoacyl-[acyl-carrier-protein] reductase (n-C10:0) (3OAR100), EC 1.1.1.100
   3-Oxodecanoyl-[acyl-carrier protein] + proton + Nicotinamide adenine dinucleotide phosphate - reduced <=> (R)-3-Hydroxydecanoyl-[acyl-carrier protein] + Nicotinamide adenine dinucleotide phosphate  (cytosol)
   Genes: B093_RS0104740

86. 3-hydroxyacyl-[acyl-carrier-protein] dehydratase (n-C10:0) (3HAD100), EC 4.2.1.59
   (R)-3-Hydroxydecanoyl-[acyl-carrier protein] => Water + trans-Dec-2-enoyl-[acyl-carrier protein]  (cytosol)

87. enoyl-[acyl-carrier-protein] reductase (NADH) (n-C10:0) (EAR100x), EC 1.3.1.9
   proton + Nicotinamide adenine dinucleotide - reduced + trans-Dec-2-enoyl-[acyl-carrier protein] => Decanoyl-ACP (n-C10:0ACP) + Nicotinamide adenine dinucleotide  (cytosol)

88. 3-oxoacyl-[acyl-carrier-protein] synthase (n-C12:0) (3OAS120), EC 2.3.1.41
   Decanoyl-ACP (n-C10:0ACP) + proton + Malonyl-[acyl-carrier protein] => 3-Oxododecanoyl-[acyl-carrier protein] + acyl carrier protein + Carbon dioxide  (cytosol)
   Genes: B093_RS0104735 and B093_RS0104760

89. 3-oxoacyl-[acyl-carrier-protein] reductase (n-C12:0) (3OAR120), EC 1.1.1.100
   3-Oxododecanoyl-[acyl-carrier protein] + proton + Nicotinamide adenine dinucleotide phosphate - reduced <=> (R)-3-Hydroxydodecanoyl-[acyl-carrier protein] + Nicotinamide adenine dinucleotide phosphate  (cytosol)
   Genes: B093_RS0104740

90. 3-hydroxyacyl-[acyl-carrier-protein] dehydratase (n-C12:0) (3HAD120), EC 4.2.1.59
   (R)-3-Hydroxydodecanoyl-[acyl-carrier protein] => Water + trans-Dodec-2-enoyl-[acyl-carrier protein]  (cytosol)

91. enoyl-[acyl-carrier-protein] reductase (NADH) (n-C12:0) (EAR120x), EC 1.3.1.9
   proton + Nicotinamide adenine dinucleotide - reduced + trans-Dodec-2-enoyl-[acyl-carrier protein] => Dodecanoyl-ACP (n-C12:0ACP) + Nicotinamide adenine dinucleotide  (cytosol)

92. 3-oxoacyl-[acyl-carrier-protein] synthase (n-C14:0) (3OAS140), EC 2.3.1.41
   Dodecanoyl-ACP (n-C12:0ACP) + proton + Malonyl-[acyl-carrier protein] => 3-Oxotetradecanoyl-[acyl-carrier protein] + acyl carrier protein + Carbon dioxide  (cytosol)
   Genes: B093_RS0104735 and B093_RS0104760

93. 3-oxoacyl-[acyl-carrier-protein] reductase (n-C14:0) (3OAR140), EC 1.1.1.100
   3-Oxotetradecanoyl-[acyl-carrier protein] + proton + Nicotinamide adenine dinucleotide phosphate - reduced <=> (R)-3-Hydroxytetradecanoyl-[acyl-carrier protein] + Nicotinamide adenine dinucleotide phosphate  (cytosol)
   Genes: B093_RS0104740

94. 3-hydroxyacyl-[acyl-carrier-protein] dehydratase (n-C14:0) (3HAD140), EC 4.2.1.59
   (R)-3-Hydroxytetradecanoyl-[acyl-carrier protein] => Water + trans-Tetradec-2-enoyl-[acyl-carrier protein]  (cytosol)

95. enoyl-[acyl-carrier-protein] reductase (NADH) (n-C14:0) (EAR140x), EC 1.3.1.9
   proton + Nicotinamide adenine dinucleotide - reduced + trans-Tetradec-2-enoyl-[acyl-carrier protein] => Myristoyl-ACP (n-C14:0ACP) + Nicotinamide adenine dinucleotide  (cytosol)

96. 3-oxoacyl-[acyl-carrier-protein] synthase (n-C16:0) (3OAS160), EC 2.3.1.41
   proton + Malonyl-[acyl-carrier protein] + Myristoyl-ACP (n-C14:0ACP) => 3-Oxohexadecanoyl-[acyl-carrier protein] + acyl carrier protein + Carbon dioxide  (cytosol)
   Genes: B093_RS0104735 and B093_RS0104760

97. 3-oxoacyl-[acyl-carrier-protein] reductase (n-C16:0) (3OAR160), EC 1.1.1.100
   3-Oxohexadecanoyl-[acyl-carrier protein] + proton + Nicotinamide adenine dinucleotide phosphate - reduced <=> R-3-hydroxypalmitoyl-[acyl-carrier protein] + Nicotinamide adenine dinucleotide phosphate  (cytosol)
   Genes: B093_RS0104740

98. 3-hydroxyacyl-[acyl-carrier-protein] dehydratase (n-C16:0) (3HAD160), EC 4.2.1.59
   R-3-hydroxypalmitoyl-[acyl-carrier protein] => Water + trans-Hexadec-2-enoyl-[acyl-carrier protein]  (cytosol)

99. enoyl-[acyl-carrier-protein] reductase (NADH) (n-C16:0) (EAR160x), EC 1.3.1.9
   proton + Nicotinamide adenine dinucleotide - reduced + trans-Hexadec-2-enoyl-[acyl-carrier protein] => Nicotinamide adenine dinucleotide + Palmitoyl-ACP (n-C16:0ACP)  (cytosol)

100. 3-oxoacyl-[acyl-carrier-protein] synthase (n-C18:0) (3OAS180), EC 2.3.1.41
   proton + Malonyl-[acyl-carrier protein] + Palmitoyl-ACP (n-C16:0ACP) => 3-Oxooctadecanoyl-[acyl-carrier protein] + acyl carrier protein + Carbon dioxide  (cytosol)
   Genes: B093_RS0104760 and B093_RS0104735

101. 3-oxoacyl-[acyl-carrier-protein] reductase (n-C18:0) (3OAR180), EC 1.1.1.100
   3-Oxooctadecanoyl-[acyl-carrier protein] + proton + Nicotinamide adenine dinucleotide phosphate - reduced <=> (R)-3-Hydroxyoctadecanoyl-[acyl-carrier protein] + Nicotinamide adenine dinucleotide phosphate  (cytosol)
   Genes: B093_RS0104740

102. 3-hydroxyacyl-[acyl-carrier-protein] dehydratase (n-C18:0) (3HAD180), EC 4.2.1.59
   (R)-3-Hydroxyoctadecanoyl-[acyl-carrier protein] => Water + trans-octadec-2-enoyl-[acyl-carrier protein]  (cytosol)

103. enoyl-[acyl-carrier-protein] reductase (NADH) (n-C18:0) (EAR180x), EC 1.3.1.9
   proton + Nicotinamide adenine dinucleotide - reduced + trans-octadec-2-enoyl-[acyl-carrier protein] => Nicotinamide adenine dinucleotide + Octadecanoyl-ACP (n-C18:0ACP)  (cytosol)

104. Palmitoyl Coenzyme A Hydrolase (RE0578C)
   docosanoylcoa + Water <=> Coenzyme A + Behenic acid + proton  (cytosol)
   Genes: fghA [WP_002280272.1] or B093_RS0107650

105. Palmitoyl Coenzyme A Hydrolase (RE0579C), EC 3.1.2.2
   Water + tetracosanoyl-CoA (n-C24:0CoA) <=> Coenzyme A + proton + lignocerate  (cytosol)
   Genes: B093_RS0107650 or fghA [WP_002280272.1]

106. RE3237 (RE3237C)
   Water + nervonyl coenzyme A <=> Coenzyme A + proton + nervonate  (cytosol)
   Genes: B093_RS0107650 or fghA [WP_002280272.1]

107. RE3238 (RE3238C)
   11-cis-eicosenoyl-CoA + Water <=> Eicosenoic acid + Coenzyme A + proton  (cytosol)
   Genes: fghA [WP_002280272.1] or B093_RS0107650

108. RE3239 (RE3239C)
   cis-13-docosenoyl-CoA + Water <=> Coenzyme A + docosenoic acid (C22:1) + proton  (cytosol)
   Genes: fghA [WP_002280272.1] or B093_RS0107650